Pathway: Biosynthesis of secondary metabolites - Yersinia enterocolitica subsp. enterocolitica 8081 (serotype 0:8) (part 1 of 3)
KEGG pathway yen01110
Organism: Yersinia enterocolitica subsp. enterocolitica 8081 (serotype 0:8) (Prokaryotes > Bacteria > Enterobacteria > Yersinia)
The steps and any description are KEGG's general ones. This genome's genes are matched to them by orthology.
Class: Pathway map

Heme biosynthesis, plants and bacteria, glutamate => heme (module M00121, complete in this genome)
1) L-Glutamate <=> L-Glutamyl-tRNA(Glu). tRNA(Glu) + L-Glutamate + ATP <=> L-Glutamyl-tRNA(Glu) + Diphosphate + AMP (R05578, EC 6.1.1.17). Catalysed by glutamyl-tRNA synthetase: gltX (YE1215).
2) L-Glutamyl-tRNA(Glu) <=> (S)-4-Amino-5-oxopentanoate. L-Glutamyl-tRNA(Glu) + NADPH + H+ <=> (S)-4-Amino-5-oxopentanoate + tRNA(Glu) + NADP+ (R04109, EC 1.2.1.70). Catalysed by glutamyl-tRNA reductase: hemA (YE2432).
3) (S)-4-Amino-5-oxopentanoate <=> 5-Aminolevulinate. 5-Aminolevulinate <=> (S)-4-Amino-5-oxopentanoate (R02272, EC 5.4.3.8). Catalysed by glutamate-1-semialdehyde 2,1-aminomutase: hemL (YE0734).
4) 5-Aminolevulinate <=> Porphobilinogen. 2 5-Aminolevulinate <=> Porphobilinogen + 2 H2O (R00036, EC 4.2.1.24). Catalysed by porphobilinogen synthase: hemB (YE0263).
5) Porphobilinogen <=> Hydroxymethylbilane. 4 Porphobilinogen + H2O <=> Hydroxymethylbilane + 4 Ammonia (R00084, EC 2.5.1.61). Catalysed by hydroxymethylbilane synthase: hemC (YE0187).
6) Hydroxymethylbilane <=> Uroporphyrinogen III. Hydroxymethylbilane <=> Uroporphyrinogen III + H2O (R03165, EC 4.2.1.75). Catalysed by uroporphyrinogen-III synthase: hemD (YE0186).
7) Uroporphyrinogen III <=> Coproporphyrinogen III. Uroporphyrinogen III <=> Coproporphyrinogen III + 4 CO2 (R03197, EC 4.1.1.37). Catalysed by uroporphyrinogen decarboxylase: hemE (YE0297).
8) Coproporphyrinogen III <=> Protoporphyrinogen IX. Coproporphyrinogen III + Oxygen <=> Protoporphyrinogen IX + 2 CO2 + 2 H2O (R03220, EC 1.3.3.3). Catalysed by coproporphyrinogen III oxidase: hemF (YE1168). Alternatively: Coproporphyrinogen III + 2 S-Adenosyl-L-methionine <=> Protoporphyrinogen IX + 2 CO2 + 2 L-Methionine + 2 5'-Deoxyadenosine (R06895, EC 1.3.98.3). Catalysed by oxygen-independent coproporphyrinogen III oxidase: hemN (YE0024).
9) Protoporphyrinogen IX <=> Protoporphyrin. Protoporphyrinogen IX + 3 Quinone <=> Protoporphyrin + 3 Hydroquinone (R09489, EC 1.3.5.3). Catalysed by menaquinone-dependent protoporphyrinogen oxidase: hemG (YE0273).
10) Protoporphyrin <=> Heme. Protoporphyrin + Fe2+ <=> Heme + 2 H+ (R00310, EC 4.98.1.1). Catalysed by protoporphyrin/coproporphyrin ferrochelatase: hemH (YE3088).

Valine/isoleucine biosynthesis, pyruvate => valine / 2-oxobutanoate => isoleucine (module M00019, complete in this genome)
1) Pyruvate <=> (S)-2-Acetolactate. (S)-2-Acetolactate + CO2 <=> 2 Pyruvate (R00226, EC 2.2.1.6). Catalysed by acetolactate synthase I/II/III large subunit: ilvG (YE0148), ilvI (YE0658), ilvB (YE2060), budB (YE4017); acetolactate synthase I/III small subunit: ilvH (YE0659), ilvN (YE2061); acetolactate synthase II small subunit: ilvM (YE0149).
2) (S)-2-Acetolactate <=> 3-Hydroxy-3-methyl-2-oxobutanoic acid (R05071, EC 1.1.1.86). Catalysed by ketol-acid reductoisomerase: ilvC (YE0155).
3) 3-Hydroxy-3-methyl-2-oxobutanoic acid <=> (R)-2,3-Dihydroxy-3-methylbutanoate. (R)-2,3-Dihydroxy-3-methylbutanoate + NADP+ <=> 3-Hydroxy-3-methyl-2-oxobutanoic acid + NADPH + H+ (R04440, EC 1.1.1.86). Catalysed by ketol-acid reductoisomerase: ilvC.
- Alternative to steps 2-3: (S)-2-Acetolactate => (R)-2,3-Dihydroxy-3-methylbutanoate. (R)-2,3-Dihydroxy-3-methylbutanoate + NADP+ <=> (S)-2-Acetolactate + NADPH + H+ (R04439, EC 1.1.1.86). Catalysed by ketol-acid reductoisomerase: ilvC.
4) (R)-2,3-Dihydroxy-3-methylbutanoate <=> 3-Methyl-2-oxobutanoic acid. (R)-2,3-Dihydroxy-3-methylbutanoate <=> 3-Methyl-2-oxobutanoic acid + H2O (R04441, EC 4.2.1.9). Catalysed by dihydroxy-acid dehydratase: ilvD (YE0151).
5) 3-Methyl-2-oxobutanoic acid <=> L-Valine. L-Valine + 2-Oxoglutarate <=> 3-Methyl-2-oxobutanoic acid + L-Glutamate (R01214, EC 2.6.1.42). Catalysed by branched-chain amino acid aminotransferase: ilvE (YE0150).
6) New starting compound: 2-Oxobutanoate <=> (S)-2-Aceto-2-hydroxybutanoate. Pyruvate + 2-Oxobutanoate <=> (S)-2-Aceto-2-hydroxybutanoate + CO2 (R08648, EC 2.2.1.6). Catalysed by acetolactate synthase I/II/III large subunit: ilvG, ilvI, ilvB, budB; acetolactate synthase I/III small subunit: ilvH, ilvN; acetolactate synthase II small subunit: ilvM.
7) (S)-2-Aceto-2-hydroxybutanoate <=> (R)-3-Hydroxy-3-methyl-2-oxopentanoate (R05069, EC 1.1.1.86). Catalysed by ketol-acid reductoisomerase: ilvC.
8) (R)-3-Hydroxy-3-methyl-2-oxopentanoate <=> (R)-2,3-Dihydroxy-3-methylpentanoate. (R)-2,3-Dihydroxy-3-methylpentanoate + NADP+ <=> (R)-3-Hydroxy-3-methyl-2-oxopentanoate + NADPH + H+ (R05068, EC 1.1.1.86). Catalysed by ketol-acid reductoisomerase: ilvC.
9) (R)-2,3-Dihydroxy-3-methylpentanoate <=> (S)-3-Methyl-2-oxopentanoic acid. (R)-2,3-Dihydroxy-3-methylpentanoate <=> (S)-3-Methyl-2-oxopentanoic acid + H2O (R05070, EC 4.2.1.9). Catalysed by dihydroxy-acid dehydratase: ilvD.
10) (S)-3-Methyl-2-oxopentanoic acid <=> L-Isoleucine. L-Isoleucine + 2-Oxoglutarate <=> (S)-3-Methyl-2-oxopentanoic acid + L-Glutamate (R02199, EC 2.6.1.42). Catalysed by branched-chain amino acid aminotransferase: ilvE.

Histidine biosynthesis, PRPP => histidine (module M00026, complete in this genome)
1) 5-Phospho-alpha-D-ribose 1-diphosphate <=> 1-(5-Phospho-D-ribosyl)-ATP. 1-(5-Phospho-D-ribosyl)-ATP + Diphosphate <=> ATP + 5-Phospho-alpha-D-ribose 1-diphosphate (R01071, EC 2.4.2.17). Catalysed by ATP phosphoribosyltransferase: hisG (YE2765).
2) 1-(5-Phospho-D-ribosyl)-ATP <=> Phosphoribosyl-AMP. 1-(5-Phospho-D-ribosyl)-ATP + H2O <=> Phosphoribosyl-AMP + Diphosphate (R04035, EC 3.6.1.31). Catalysed by phosphoribosyl-AMP cyclohydrolase / phosphoribosyl-ATP pyrophosphohydrolase: hisI (YE2772).
3) Phosphoribosyl-AMP <=> 5-(5-Phospho-D-ribosylaminoformimino)-1-(5-phosphoribosyl)-imidazole-4-carboxamide. Phosphoribosyl-AMP + H2O <=> 5-(5-Phospho-D-ribosylaminoformimino)-1-(5-phosphoribosyl)-imidazole-4-carboxamide (R04037, EC 3.5.4.19). Catalysed by phosphoribosyl-AMP cyclohydrolase / phosphoribosyl-ATP pyrophosphohydrolase: hisI.
4) 5-(5-Phospho-D-ribosylaminoformimino)-1-(5-phosphoribosyl)-imidazole-4-carboxamide <=> N-(5'-Phospho-D-1'-ribulosylformimino)-5-amino-1-(5''-phospho-D-ribosyl)-4-imidazolecarboxamide (R04640, EC 5.3.1.16). Catalysed by phosphoribosylformimino-5-aminoimidazole carboxamide ribotide isomerase: hisA (YE2770).
5) N-(5'-Phospho-D-1'-ribulosylformimino)-5-amino-1-(5''-phospho-D-ribosyl)-4-imidazolecarboxamide <=> D-erythro-1-(Imidazol-4-yl)glycerol 3-phosphate. N-(5'-Phospho-D-1'-ribulosylformimino)-5-amino-1-(5''-phospho-D-ribosyl)-4-imidazolecarboxamide + L-Glutamine <=> D-erythro-1-(Imidazol-4-yl)glycerol 3-phosphate + 1-(5'-Phosphoribosyl)-5-amino-4-imidazolecarboxamide + L-Glutamate (R04558, EC 4.3.2.10). Catalysed by imidazole glycerol-phosphate synthase subunit HisF: hisF (YE2771); imidazole glycerol-phosphate synthase subunit HisH: hisH (YE2769).
6) D-erythro-1-(Imidazol-4-yl)glycerol 3-phosphate <=> 3-(Imidazol-4-yl)-2-oxopropyl phosphate. D-erythro-1-(Imidazol-4-yl)glycerol 3-phosphate <=> 3-(Imidazol-4-yl)-2-oxopropyl phosphate + H2O (R03457, EC 4.2.1.19). Catalysed by imidazoleglycerol-phosphate dehydratase / histidinol-phosphatase: hisB (YE2768).
7) 3-(Imidazol-4-yl)-2-oxopropyl phosphate <=> L-Histidinol phosphate. L-Histidinol phosphate + 2-Oxoglutarate <=> 3-(Imidazol-4-yl)-2-oxopropyl phosphate + L-Glutamate (R03243, EC 2.6.1.9). Catalysed by histidinol-phosphate aminotransferase: hisC (YE2767).
8) L-Histidinol phosphate <=> L-Histidinol. L-Histidinol phosphate + H2O <=> L-Histidinol + Orthophosphate (R03013, EC 3.1.3.15). Catalysed by imidazoleglycerol-phosphate dehydratase / histidinol-phosphatase: hisB.
9) L-Histidinol <=> L-Histidinal. L-Histidinol + NAD+ <=> L-Histidinal + NADH + H+ (R03012, EC 1.1.1.23). Catalysed by histidinol dehydrogenase: hisD (YE2766).
10) L-Histidinal <=> L-Histidine. L-Histidinal + H2O + NAD+ <=> L-Histidine + NADH + H+ (R01163, EC 1.1.1.23). Catalysed by histidinol dehydrogenase: hisD.

Riboflavin biosynthesis, plants and bacteria, GTP => riboflavin/FMN/FAD (module M00125, complete in this genome)
1) GTP <=> 2,5-Diamino-6-(5-phospho-D-ribosylamino)pyrimidin-4(3H)-one. GTP + 4 H2O <=> Formate + 2,5-Diamino-6-(5-phospho-D-ribosylamino)pyrimidin-4(3H)-one + 2 Orthophosphate (R00425, EC 3.5.4.25). Catalysed by GTP cyclohydrolase II: ribA (YE1965).
2) 2,5-Diamino-6-(5-phospho-D-ribosylamino)pyrimidin-4(3H)-one <=> 5-Amino-6-(5'-phosphoribosylamino)uracil. 2,5-Diamino-6-(5-phospho-D-ribosylamino)pyrimidin-4(3H)-one + H2O <=> 5-Amino-6-(5'-phosphoribosylamino)uracil + Ammonia (R03459, EC 3.5.4.26). Catalysed by diaminohydroxyphosphoribosylaminopyrimidine deaminase / 5-amino-6-(5-phosphoribosylamino)uracil reductase: ribD (YE3161).
3) 5-Amino-6-(5'-phosphoribosylamino)uracil <=> 5-Amino-6-(5'-phospho-D-ribitylamino)uracil. 5-Amino-6-(5'-phospho-D-ribitylamino)uracil + NADP+ <=> 5-Amino-6-(5'-phosphoribosylamino)uracil + NADPH + H+ (R03458, EC 1.1.1.193). Catalysed by diaminohydroxyphosphoribosylaminopyrimidine deaminase / 5-amino-6-(5-phosphoribosylamino)uracil reductase: ribD.
4) 5-Amino-6-(5'-phospho-D-ribitylamino)uracil <=> 5-Amino-6-(1-D-ribitylamino)uracil. 5-Amino-6-(5'-phospho-D-ribitylamino)uracil + H2O <=> 5-Amino-6-(1-D-ribitylamino)uracil + Orthophosphate (R07280, EC 3.1.3.104). Catalysed by FMN hydrolase / 5-amino-6-(5-phospho-D-ribitylamino)uracil phosphatase: YE2513; FMN hydrolase / 5-amino-6-(5-phospho-D-ribitylamino)uracil phosphatase: YE0195.
5) New starting compound: D-Ribulose 5-phosphate <=> L-3,4-Dihydroxybutan-2-one 4-phosphate. D-Ribulose 5-phosphate <=> L-3,4-Dihydroxybutan-2-one 4-phosphate + Formate (R07281, EC 4.1.99.12). Catalysed by 3,4-dihydroxy 2-butanone 4-phosphate synthase: ribB (YE3669).
6) 5-Amino-6-(1-D-ribitylamino)uracil + L-3,4-Dihydroxybutan-2-one 4-phosphate <=> 6,7-Dimethyl-8-(D-ribityl)lumazine. 5-Amino-6-(1-D-ribitylamino)uracil + L-3,4-Dihydroxybutan-2-one 4-phosphate <=> 6,7-Dimethyl-8-(D-ribityl)lumazine + 2 H2O + Orthophosphate (R04457, EC 2.5.1.78). Catalysed by 6,7-dimethyl-8-ribityllumazine synthase: ribH (YE3160).
7) 6,7-Dimethyl-8-(D-ribityl)lumazine <=> Riboflavin. 2 6,7-Dimethyl-8-(D-ribityl)lumazine <=> Riboflavin + 5-Amino-6-(1-D-ribitylamino)uracil (R00066, EC 2.5.1.9). Catalysed by riboflavin synthase: ribE (YE2162).
8) Riboflavin <=> FMN. ATP + Riboflavin <=> ADP + FMN (R00549, EC 2.7.1.26). Catalysed by riboflavin kinase / FMN adenylyltransferase: ribF (YE0615).
9) FMN <=> FAD. ATP + FMN <=> Diphosphate + FAD (R00161, EC 2.7.7.2). Catalysed by riboflavin kinase / FMN adenylyltransferase: ribF.

Menaquinone biosynthesis, chorismate (+ polyprenyl-PP) => menaquinol (module M00116, complete in this genome)
1) Chorismate <=> Isochorismate (R01717, EC 5.4.4.2). Catalysed by menaquinone-specific isochorismate synthase: menF (YE1373).
2) Isochorismate <=> 2-Succinyl-5-enolpyruvyl-6-hydroxy-3-cyclohexene-1-carboxylate. Isochorismate + 2-Oxoglutarate <=> 2-Succinyl-5-enolpyruvyl-6-hydroxy-3-cyclohexene-1-carboxylate + CO2 (R08165, EC 2.2.1.9). Catalysed by 2-succinyl-5-enolpyruvyl-6-hydroxy-3-cyclohexene-1-carboxylate synthase: menD (YE1375).
3) 2-Succinyl-5-enolpyruvyl-6-hydroxy-3-cyclohexene-1-carboxylate <=> (1R,6R)-6-Hydroxy-2-succinylcyclohexa-2,4-diene-1-carboxylate. 2-Succinyl-5-enolpyruvyl-6-hydroxy-3-cyclohexene-1-carboxylate <=> (1R,6R)-6-Hydroxy-2-succinylcyclohexa-2,4-diene-1-carboxylate + Pyruvate (R08166, EC 4.2.99.20). Catalysed by 2-succinyl-6-hydroxy-2,4-cyclohexadiene-1-carboxylate synthase: YE1376.
4) (1R,6R)-6-Hydroxy-2-succinylcyclohexa-2,4-diene-1-carboxylate <=> 2-Succinylbenzoate. 2-Succinylbenzoate + H2O <=> (1R,6R)-6-Hydroxy-2-succinylcyclohexa-2,4-diene-1-carboxylate (R04031, EC 4.2.1.113). Catalysed by o-succinylbenzoate synthase: menC (YE1378).
5) 2-Succinylbenzoate <=> 2-Succinylbenzoyl-CoA. ATP + 2-Succinylbenzoate + CoA <=> AMP + Diphosphate + 2-Succinylbenzoyl-CoA (R04030, EC 6.2.1.26). Catalysed by o-succinylbenzoate---CoA ligase: menE (YE1379).
6) 2-Succinylbenzoyl-CoA <=> 1,4-Dihydroxy-2-naphthoyl-CoA. 2-Succinylbenzoyl-CoA <=> 1,4-Dihydroxy-2-naphthoyl-CoA + H2O (R07263, EC 4.1.3.36). Catalysed by naphthoate synthase: menB (YE1377).
7) 1,4-Dihydroxy-2-naphthoyl-CoA <=> 1,4-Dihydroxy-2-naphthoate. 1,4-Dihydroxy-2-naphthoyl-CoA + H2O <=> 1,4-Dihydroxy-2-naphthoate + CoA (R07262, EC 3.1.2.28). Catalysed by 1,4-dihydroxy-2-naphthoyl-CoA hydrolase: YE2173.
8) 1,4-Dihydroxy-2-naphthoate + all-trans-Polyprenyl diphosphate <=> Demethylmenaquinol. all-trans-Polyprenyl diphosphate + 1,4-Dihydroxy-2-naphthoate <=> Demethylmenaquinol + Diphosphate + CO2 (R10757, EC 2.5.1.74). Catalysed by 1,4-dihydroxy-2-naphthoate polyprenyltransferase: menA (YE0103).
9) Demethylmenaquinol <=> Menaquinol. Demethylmenaquinol + S-Adenosyl-L-methionine <=> Menaquinol + S-Adenosyl-L-homocysteine (R09736, EC 2.1.1.163). Catalysed by demethylmenaquinone methyltransferase / 2-methoxy-6-polyprenyl-1,4-benzoquinol methylase: ubiE (YE0256).

Ubiquinone biosynthesis, prokaryotes, chorismate (+ polyprenyl-PP) => ubiquinol (module M00117, complete in this genome)
1) Chorismate <=> 4-Hydroxybenzoate. 4-Hydroxybenzoate + Pyruvate <=> Chorismate (R01302, EC 4.1.3.40). Catalysed by chorismate lyase: ubiC (YE3859).
2) 4-Hydroxybenzoate + all-trans-Polyprenyl diphosphate <=> 4-Hydroxy-3-polyprenylbenzoate. all-trans-Polyprenyl diphosphate + 4-Hydroxybenzoate <=> 4-Hydroxy-3-polyprenylbenzoate + Diphosphate (R05000, EC 2.5.1.39). Catalysed by 4-hydroxybenzoate polyprenyltransferase: ubiA (YE3858).
3) 4-Hydroxy-3-polyprenylbenzoate <=> 2-Polyprenylphenol. 2-Polyprenylphenol + CO2 <=> 4-Hydroxy-3-polyprenylbenzoate (R04985, EC 4.1.1.98). Catalysed by 4-hydroxy-3-polyprenylbenzoate decarboxylase: YE0265; flavin prenyltransferase: ubiX (YE1317).
4) 2-Polyprenylphenol <=> 2-Polyprenyl-6-hydroxyphenol. 2-Polyprenylphenol + NADPH + H+ + Oxygen <=> 2-Polyprenyl-6-hydroxyphenol + NADP+ + H2O (R08768, EC 1.14.13.240). Catalysed by 2-polyprenylphenol 6-hydroxylase: visC (YE3394).
5) 2-Polyprenyl-6-hydroxyphenol <=> 2-Polyprenyl-6-methoxyphenol. 2-Polyprenyl-6-hydroxyphenol + S-Adenosyl-L-methionine <=> 2-Polyprenyl-6-methoxyphenol + S-Adenosyl-L-homocysteine (R08769, EC 2.1.1.222). Catalysed by 2-polyprenyl-6-hydroxyphenyl methylase / 3-demethylubiquinone-9 3-methyltransferase: ubiG (YE1394).
6) 2-Polyprenyl-6-methoxyphenol <=> 2-Methoxy-6-all-trans-polyprenyl-1,4-benzoquinol. 2-Polyprenyl-6-methoxyphenol + Oxygen <=> 2-Methoxy-6-all-trans-polyprenyl-1,4-benzoquinol + H2O (R12658, EC 1.14.13.-). Catalysed by 2-octaprenyl-6-methoxyphenol hydroxylase: ubiH (YE3395).
7) 2-Methoxy-6-all-trans-polyprenyl-1,4-benzoquinol <=> 5-Methoxy-2-methyl-3-(all-trans-polyprenyl)benzene-1,4-diol. S-Adenosyl-L-methionine + 2-Methoxy-6-all-trans-polyprenyl-1,4-benzoquinol <=> S-Adenosyl-L-homocysteine + 5-Methoxy-2-methyl-3-(all-trans-polyprenyl)benzene-1,4-diol (R09737, EC 2.1.1.201). Catalysed by demethylmenaquinone methyltransferase / 2-methoxy-6-polyprenyl-1,4-benzoquinol methylase: ubiE.
8) 5-Methoxy-2-methyl-3-(all-trans-polyprenyl)benzene-1,4-diol <=> 3-Demethylubiquinol. 5-Methoxy-2-methyl-3-(all-trans-polyprenyl)benzene-1,4-diol + Reduced acceptor + Oxygen <=> 3-Demethylubiquinol + Acceptor + H2O (R12067, EC 1.14.99.60). Catalysed by 3-demethoxyubiquinol 3-hydroxylase: ubiF (YE2984).
9) 3-Demethylubiquinol <=> Ubiquinol. S-Adenosyl-L-methionine + 3-Demethylubiquinol <=> S-Adenosyl-L-homocysteine + Ubiquinol (R12657, EC 2.1.1.64). Catalysed by 2-polyprenyl-6-hydroxyphenyl methylase / 3-demethylubiquinone-9 3-methyltransferase: ubiG.

Siroheme biosynthesis, glutamyl-tRNA => siroheme (module M00846, complete in this genome)
1) L-Glutamyl-tRNA(Glu) <=> (S)-4-Amino-5-oxopentanoate. Reaction R04109 (hemA), as in step 2 of module M00121.
2) (S)-4-Amino-5-oxopentanoate <=> 5-Aminolevulinate. Reaction R02272 (hemL), as in step 3 of module M00121.
3) 5-Aminolevulinate <=> Porphobilinogen. Reaction R00036 (hemB), as in step 4 of module M00121.
4) Porphobilinogen <=> Hydroxymethylbilane. Reaction R00084 (hemC), as in step 5 of module M00121.
5) Hydroxymethylbilane <=> Uroporphyrinogen III. Reaction R03165 (hemD), as in step 6 of module M00121.
6) Uroporphyrinogen III <=> Precorrin 2. 2 S-Adenosyl-L-methionine + Uroporphyrinogen III <=> 2 S-Adenosyl-L-homocysteine + Precorrin 2 (R03194, EC 2.1.1.107). Catalysed by uroporphyrin-III C-methyltransferase / precorrin-2 dehydrogenase / sirohydrochlorin ferrochelatase: cysG (YE0761), cysG (YE3968); uroporphyrin-III C-methyltransferase: cobA (YE2748), cobA (YE4038); uroporphyrin-III C-methyltransferase: hemX (YE0185).
7) Precorrin 2 <=> Sirohydrochlorin. Precorrin 2 + NAD+ <=> Sirohydrochlorin + NADH + H+ (R03947, EC 1.3.1.76). Catalysed by uroporphyrin-III C-methyltransferase / precorrin-2 dehydrogenase / sirohydrochlorin ferrochelatase: cysG.
8) Sirohydrochlorin <=> Siroheme. Siroheme + 2 H+ <=> Fe2+ + Sirohydrochlorin (R02864, EC 4.99.1.4). Catalysed by uroporphyrin-III C-methyltransferase / precorrin-2 dehydrogenase / sirohydrochlorin ferrochelatase: cysG.

Ubiquinone biosynthesis, O2-independent, prokaryotes, chorismate (+ polyprenyl-PP) => ubiquinol (module M00989, complete in this genome)
1) Chorismate <=> 4-Hydroxybenzoate. Reaction R01302 (ubiC), as in step 1 of module M00117.
2) 4-Hydroxybenzoate + all-trans-Polyprenyl diphosphate <=> 4-Hydroxy-3-polyprenylbenzoate. Reaction R05000 (ubiA), as in step 2 of module M00117.
3) 4-Hydroxy-3-polyprenylbenzoate <=> 2-Polyprenylphenol. Reaction R04985 (YE0265, ubiX), as in step 3 of module M00117.
4) 2-Polyprenylphenol <=> 2-Polyprenyl-6-hydroxyphenol. 2-Polyprenylphenol + Prephenate + Acceptor <=> 2-Polyprenyl-6-hydroxyphenol + Phenylpyruvate + CO2 + Reduced acceptor (R13439, EC 1.97.1.15). Catalysed by 2-(all-trans-polyprenyl)phenol 6-hydroxylase (prephenate) UbiU: YE0450; 2-(all-trans-polyprenyl)phenol 6-hydroxylase (prephenate) UbiV: YE0449.
5) 2-Polyprenyl-6-hydroxyphenol <=> 2-Polyprenyl-6-methoxyphenol. Reaction R08769 (ubiG), as in step 5 of module M00117.
6) 2-Polyprenyl-6-methoxyphenol <=> 2-Methoxy-6-all-trans-polyprenyl-1,4-benzoquinol. 2-Polyprenyl-6-methoxyphenol + Prephenate + Acceptor <=> 2-Methoxy-6-all-trans-polyprenyl-1,4-benzoquinol + Phenylpyruvate + CO2 + Reduced acceptor (R13440, EC 1.97.1.15). Catalysed by 2-(all-trans-polyprenyl)phenol 6-hydroxylase (prephenate) UbiU: YE0450; 2-(all-trans-polyprenyl)phenol 6-hydroxylase (prephenate) UbiV: YE0449.
7) 2-Methoxy-6-all-trans-polyprenyl-1,4-benzoquinol <=> 5-Methoxy-2-methyl-3-(all-trans-polyprenyl)benzene-1,4-diol. Reaction R09737 (ubiE), as in step 7 of module M00117.
8) 5-Methoxy-2-methyl-3-(all-trans-polyprenyl)benzene-1,4-diol <=> 3-Demethylubiquinol. 5-Methoxy-2-methyl-3-(all-trans-polyprenyl)benzene-1,4-diol + Prephenate + Acceptor <=> 3-Demethylubiquinol + Phenylpyruvate + CO2 + Reduced acceptor (R13441, EC 1.97.1.15). Catalysed by 2-(all-trans-polyprenyl)phenol 6-hydroxylase (prephenate) UbiU: YE0450; 2-(all-trans-polyprenyl)phenol 6-hydroxylase (prephenate) UbiV: YE0449.
9) 3-Demethylubiquinol <=> Ubiquinol. Reaction R12657 (ubiG), as in step 9 of module M00117.

Shikimate pathway, phosphoenolpyruvate + erythrose-4P => chorismate (module M00022, complete in this genome)
1) Phosphoenolpyruvate + D-Erythrose 4-phosphate <=> 2-Dehydro-3-deoxy-D-arabino-heptonate 7-phosphate. Phosphoenolpyruvate + D-Erythrose 4-phosphate + H2O <=> 2-Dehydro-3-deoxy-D-arabino-heptonate 7-phosphate + Orthophosphate (R01826, EC 2.5.1.54). Catalysed by 3-deoxy-7-phosphoheptulonate synthase: aroF (YE0850), aroH (YE2178), aroG (YE2925).
2) 2-Dehydro-3-deoxy-D-arabino-heptonate 7-phosphate <=> 3-Dehydroquinate. 2-Dehydro-3-deoxy-D-arabino-heptonate 7-phosphate <=> 3-Dehydroquinate + Orthophosphate (R03083, EC 4.2.3.4). Catalysed by 3-dehydroquinate synthase: aroB (YE3974).
3) 3-Dehydroquinate <=> 3-Dehydroshikimate. 3-Dehydroquinate <=> 3-Dehydroshikimate + H2O (R03084, EC 4.2.1.10). Catalysed by 3-dehydroquinate dehydratase II: aroQ (YE3810).
4) 3-Dehydroshikimate <=> Shikimate. Shikimate + NADP+ <=> 3-Dehydroshikimate + NADPH + H+ (R02413, EC 1.1.1.25). Catalysed by shikimate dehydrogenase: YE1700, aroE (YE3884).
5) Shikimate <=> Shikimate 3-phosphate. ATP + Shikimate <=> ADP + Shikimate 3-phosphate (R02412, EC 2.7.1.71). Catalysed by shikimate kinase: aroL (YE3188), aroK (YE3975).
6) Shikimate 3-phosphate <=> 5-O-(1-Carboxyvinyl)-3-phosphoshikimate. Phosphoenolpyruvate + Shikimate 3-phosphate <=> Orthophosphate + 5-O-(1-Carboxyvinyl)-3-phosphoshikimate (R03460, EC 2.5.1.19). Catalysed by 3-phosphoshikimate 1-carboxyvinyltransferase: aroA (YE1538).
7) 5-O-(1-Carboxyvinyl)-3-phosphoshikimate <=> Chorismate. 5-O-(1-Carboxyvinyl)-3-phosphoshikimate <=> Chorismate + Orthophosphate (R01714, EC 4.2.3.5). Catalysed by chorismate synthase: aroC (YE1281).

Tryptophan biosynthesis, chorismate => tryptophan (module M00023, complete in this genome)
1) Chorismate <=> Anthranilate. Chorismate + Ammonia <=> Anthranilate + Pyruvate + H2O (R00985, EC 4.1.3.27). Catalysed by anthranilate synthase component I: trpE (YE2209); anthranilate synthase component II: trpG (YE2210). Alternatively: Chorismate + L-Glutamine <=> Anthranilate + Pyruvate + L-Glutamate (R00986, EC 4.1.3.27). Catalysed by anthranilate synthase component I: trpE; anthranilate synthase component II: trpG.
2) Anthranilate <=> N-(5-Phospho-D-ribosyl)anthranilate. N-(5-Phospho-D-ribosyl)anthranilate + Diphosphate <=> Anthranilate + 5-Phospho-alpha-D-ribose 1-diphosphate (R01073, EC 2.4.2.18). Catalysed by anthranilate phosphoribosyltransferase: trpD (YE2211).
3) N-(5-Phospho-D-ribosyl)anthranilate <=> 1-(2-Carboxyphenylamino)-1-deoxy-D-ribulose 5-phosphate (R03509, EC 5.3.1.24). Catalysed by indole-3-glycerol phosphate synthase / phosphoribosylanthranilate isomerase: trpC (YE2212).
4) 1-(2-Carboxyphenylamino)-1-deoxy-D-ribulose 5-phosphate <=> Indoleglycerol phosphate. 1-(2-Carboxyphenylamino)-1-deoxy-D-ribulose 5-phosphate <=> Indoleglycerol phosphate + CO2 + H2O (R03508, EC 4.1.1.48). Catalysed by indole-3-glycerol phosphate synthase / phosphoribosylanthranilate isomerase: trpC.
5) Indoleglycerol phosphate <=> L-Tryptophan. L-Serine + Indoleglycerol phosphate <=> L-Tryptophan + D-Glyceraldehyde 3-phosphate + H2O (R02722, EC 4.2.1.20). Catalysed by tryptophan synthase alpha chain: trpA (YE2214); tryptophan synthase beta chain: trpB (YE2213).

Glyoxylate cycle (module M00012, complete in this genome)
1) Acetyl-CoA + Oxaloacetate <=> Citrate. Citrate + CoA <=> Acetyl-CoA + H2O + Oxaloacetate (R00351, EC 2.3.3.1). Catalysed by citrate synthase: gltA (YE2949).
2) Citrate <=> cis-Aconitate. Citrate <=> cis-Aconitate + H2O (R01325, EC 4.2.1.3). Catalysed by aconitate hydratase 2 / 2-methylisocitrate dehydratase: acnB (YE0705); aconitate hydratase A / 2-methylisocitrate dehydratase: acnA (YE1964).
3) cis-Aconitate <=> Isocitrate. Isocitrate <=> cis-Aconitate + H2O (R01900, EC 4.2.1.3). Catalysed by aconitate hydratase 2 / 2-methylisocitrate dehydratase: acnB; aconitate hydratase A / 2-methylisocitrate dehydratase: acnA.
4) Isocitrate <=> Glyoxylate. Isocitrate <=> Succinate + Glyoxylate (R00479, EC 4.1.3.1). Catalysed by isocitrate/methylisocitrate lyase: aceA (YE3880).
5) Acetyl-CoA + Glyoxylate <=> (S)-Malate. (S)-Malate + CoA <=> Acetyl-CoA + H2O + Glyoxylate (R00472, EC 2.3.3.9). Catalysed by malate synthase: aceB (YE3881).
6) (S)-Malate <=> Oxaloacetate. (S)-Malate + NAD+ <=> Oxaloacetate + NADH + H+ (R00342, EC 1.1.1.37). Catalysed by malate dehydrogenase: mdh (YE0414).

Threonine biosynthesis, aspartate => homoserine => threonine (module M00018, complete in this genome)
1) L-Aspartate <=> 4-Phospho-L-aspartate. ATP + L-Aspartate <=> ADP + 4-Phospho-L-aspartate (R00480, EC 2.7.2.4). Catalysed by aspartate kinase: lysC (YE3873); bifunctional aspartokinase / homoserine dehydrogenase 1: thrA (YE0600); bifunctional aspartokinase / homoserine dehydrogenase 2: metL (YE0112).
2) 4-Phospho-L-aspartate <=> L-Aspartate 4-semialdehyde. L-Aspartate 4-semialdehyde + Orthophosphate + NADP+ <=> 4-Phospho-L-aspartate + NADPH + H+ (R02291, EC 1.2.1.11). Catalysed by aspartate-semialdehyde dehydrogenase: asd (YE4018).
3) L-Aspartate 4-semialdehyde <=> L-Homoserine. L-Homoserine + NAD+ <=> L-Aspartate 4-semialdehyde + NADH + H+ (R01773, EC 1.1.1.3). Catalysed by bifunctional aspartokinase / homoserine dehydrogenase 1: thrA; bifunctional aspartokinase / homoserine dehydrogenase 2: metL. Alternatively: L-Homoserine + NADP+ <=> L-Aspartate 4-semialdehyde + NADPH + H+ (R01775, EC 1.1.1.3). Catalysed by bifunctional aspartokinase / homoserine dehydrogenase 1: thrA; bifunctional aspartokinase / homoserine dehydrogenase 2: metL.
4) L-Homoserine <=> O-Phospho-L-homoserine. ATP + L-Homoserine <=> ADP + O-Phospho-L-homoserine (R01771, EC 2.7.1.39). Catalysed by homoserine kinase: thrB (YE0601).
5) O-Phospho-L-homoserine <=> L-Threonine. O-Phospho-L-homoserine + H2O <=> L-Threonine + Orthophosphate (R01466, EC 4.2.3.1). Catalysed by threonine synthase: thrC (YE0602).

Pantothenate biosynthesis, valine/L-aspartate => pantothenate (module M00119, complete in this genome)
1) L-Valine <=> 3-Methyl-2-oxobutanoic acid. Reaction R01214 (ilvE), as in step 5 of module M00019.
2) 3-Methyl-2-oxobutanoic acid <=> 2-Dehydropantoate. 5,10-Methylenetetrahydrofolate + 3-Methyl-2-oxobutanoic acid + H2O <=> Tetrahydrofolate + 2-Dehydropantoate (R01226, EC 2.1.2.11). Catalysed by 3-methyl-2-oxobutanoate hydroxymethyltransferase: panB (YE0720).
3) 2-Dehydropantoate <=> (R)-Pantoate. (R)-Pantoate + NADP+ <=> 2-Dehydropantoate + NADPH + H+ (R02472, EC 1.1.1.169). Catalysed by 2-dehydropantoate 2-reductase: YE2669, apbA (YE3149).
4) New starting compound: L-Aspartate <=> beta-Alanine. L-Aspartate <=> beta-Alanine + CO2 (R00489, EC 4.1.1.11, 4.1.1.15). Catalysed by aspartate 1-decarboxylase: panD (YE0718); glutamate decarboxylase: gadA (YE3693).
5) (R)-Pantoate + beta-Alanine <=> Pantothenate. ATP + (R)-Pantoate + beta-Alanine <=> AMP + Diphosphate + Pantothenate (R02473, EC 6.3.2.1). Catalysed by pantoate--beta-alanine ligase: panC (YE0719).

Leucine biosynthesis, 2-oxoisovalerate => 2-oxoisocaproate (module M00432, complete in this genome)
1) 3-Methyl-2-oxobutanoic acid + Acetyl-CoA <=> alpha-Isopropylmalate. alpha-Isopropylmalate + CoA <=> Acetyl-CoA + 3-Methyl-2-oxobutanoic acid + H2O (R01213, EC 2.3.3.13). Catalysed by 2-isopropylmalate synthase: leuA (YE0654).
2) alpha-Isopropylmalate <=> (2R,3S)-3-Isopropylmalate. alpha-Isopropylmalate <=> 2-Isopropylmaleate + H2O (R03968, EC 4.2.1.33). Catalysed by 3-isopropylmalate/(R)-2-methylmalate dehydratase large subunit: leuC (YE0652); 3-isopropylmalate/(R)-2-methylmalate dehydratase small subunit: leuD (YE0651). Then: (2R,3S)-3-Isopropylmalate <=> 2-Isopropylmaleate + H2O (R04001, EC 4.2.1.33). Catalysed by 3-isopropylmalate/(R)-2-methylmalate dehydratase large subunit: leuC; 3-isopropylmalate/(R)-2-methylmalate dehydratase small subunit: leuD.
